Cardiolipin Biosynthesis CL(12:0/a-13:0/19:0/i-24:0) (SMP0266181)

Organism: Mus musculus
Category: Metabolite Pathway / Metabolic

Summary
Cardiolipin (CL) is an important component of the inner mitochondrial membrane where it constitutes about 20% of the total lipid composition. It is essential for the optimal function of numerous enzymes that are involved in mitochondrial energy metabolism (Wikipedia). Cardiolipin biosynthesis occurs mainly in the mitochondria, but there also exists an alternative synthesis route for CDP-diacylglycerol that takes place in the endoplasmic reticulum. This second route may supplement this pathway. All membrane-localized enzymes are coloured dark green in the image. First, dihydroxyacetone phosphate (or glycerone phosphate) from glycolysis is used by the cytosolic enzyme glycerol-3-phosphate dehydrogenase [NAD(+)] to synthesize sn-glycerol 3-phosphate. Second, the mitochondrial outer membrane enzyme glycerol-3-phosphate acyltransferase esterifies an acyl-group to the sn-1 position of sn-glycerol 3-phosphate to form 1-acyl-sn-glycerol 3-phosphate (lysophosphatidic acid or LPA). Third, the enzyme 1-acyl-sn-glycerol-3-phosphate acyltransferase converts LPA into phosphatidic acid (PA or 1,2-diacyl-sn-glycerol 3-phosphate) by esterifying an acyl-group to the sn-2 position of the glycerol backbone. PA is then transferred to the inner mitochondrial membrane to continue cardiolipin synthesis. Fourth, magnesium-dependent phosphatidate cytidylyltransferase catalyzes the conversion of PA into CDP-diacylglycerol. Fifth, CDP-diacylglycerol--glycerol-3-phosphate 3-phosphatidyltransferase synthesizes phosphatidylglycerophosphate (PGP). Sixth, phosphatidylglycerophosphatase and protein-tyrosine phosphatase dephosphorylates PGP to form phosphatidylglycerol (PG). Last, cardiolipin synthase catalyzes the synthesis of cardiolipin by transferring a phosphatidyl group from a second CDP-diacylglycerol to PG. It requires a divalent metal cation cofactor.

References
PMID 3027100, PMID 3755721, PMID 3015943, PMID 1721057, PMID 16682971, PMID 16141072